# Metabolic pathways - Cellulophaga baltica NN016038 (part 2 of 7)
KEGG pathway cbal01100
Organism: Cellulophaga baltica NN016038 (Prokaryotes > Bacteria > Bacteroidota > Cellulophaga)
Derived from the reference map by orthology, which does not show that the pathway is active here.

Glycolysis (Embden-Meyerhof pathway), glucose => pyruvate (module M00001, complete in this genome):
8. 3-Phospho-D-glycerate <=> 2-Phospho-D-glycerate. 2-Phospho-D-glycerate <=> 3-Phospho-D-glycerate (R01518, EC 5.4.2.12). Catalysed by 2,3-bisphosphoglycerate-independent phosphoglycerate mutase: M667_08720.
9. 2-Phospho-D-glycerate <=> Phosphoenolpyruvate. 2-Phospho-D-glycerate <=> Phosphoenolpyruvate + H2O (R00658, EC 4.2.1.11). Catalysed by enolase 1/2/3: eno (M667_00900).
10. Phosphoenolpyruvate <=> Pyruvate. ATP + Pyruvate <=> ADP + Phosphoenolpyruvate (R00200, EC 2.7.1.40). Catalysed by pyruvate kinase: M667_04125.

Lysine biosynthesis, DAP aminotransferase pathway, aspartate => lysine (module M00527, complete in this genome):
1. L-Aspartate <=> 4-Phospho-L-aspartate. ATP + L-Aspartate <=> ADP + 4-Phospho-L-aspartate (R00480, EC 2.7.2.4). Catalysed by aspartate kinase: M667_06770; bifunctional aspartokinase / homoserine dehydrogenase 1: M667_08105, M667_11575.
2. 4-Phospho-L-aspartate <=> L-Aspartate 4-semialdehyde. L-Aspartate 4-semialdehyde + Orthophosphate + NADP+ <=> 4-Phospho-L-aspartate + NADPH + H+ (R02291, EC 1.2.1.11). Catalysed by aspartate-semialdehyde dehydrogenase: M667_04365.
3. L-Aspartate 4-semialdehyde <=> (2S,4S)-4-Hydroxy-2,3,4,5-tetrahydrodipicolinate. L-Aspartate 4-semialdehyde + Pyruvate <=> (2S,4S)-4-Hydroxy-2,3,4,5-tetrahydrodipicolinate + H2O (R10147, EC 4.3.3.7). Catalysed by 4-hydroxy-tetrahydrodipicolinate synthase: M667_17675.
4. (2S,4S)-4-Hydroxy-2,3,4,5-tetrahydrodipicolinate <=> 2,3,4,5-Tetrahydrodipicolinate. 2,3,4,5-Tetrahydrodipicolinate + NAD+ + H2O <=> (2S,4S)-4-Hydroxy-2,3,4,5-tetrahydrodipicolinate + NADH + H+ (R04198, EC 1.17.1.8). Catalysed by 4-hydroxy-tetrahydrodipicolinate reductase: M667_11070. Alternatively: 2,3,4,5-Tetrahydrodipicolinate + NADP+ + H2O <=> (2S,4S)-4-Hydroxy-2,3,4,5-tetrahydrodipicolinate + NADPH + H+ (R04199, EC 1.17.1.8). Catalysed by 4-hydroxy-tetrahydrodipicolinate reductase: M667_11070.
5. 2,3,4,5-Tetrahydrodipicolinate <=> LL-2,6-Diaminoheptanedioate. LL-2,6-Diaminoheptanedioate + 2-Oxoglutarate <=> 2,3,4,5-Tetrahydrodipicolinate + L-Glutamate + H2O (R07613, EC 2.6.1.83). Catalysed by LL-diaminopimelate aminotransferase: M667_08205.
6. LL-2,6-Diaminoheptanedioate <=> meso-2,6-Diaminoheptanedioate (R02735, EC 5.1.1.7). Catalysed by diaminopimelate epimerase: M667_17800.
7. meso-2,6-Diaminoheptanedioate <=> L-Lysine. meso-2,6-Diaminoheptanedioate <=> L-Lysine + CO2 (R00451, EC 4.1.1.20). Catalysed by diaminopimelate decarboxylase: M667_19100.

Deoxyribonucleotide biosynthesis, ADP/GDP/CDP/UDP => dATP/dGTP/dCTP/dUTP (module M00053, complete in this genome):
1. ADP <=> dADP. dADP + Thioredoxin disulfide + H2O <=> Thioredoxin + ADP (R02017, EC 1.17.4.1). Catalysed by ribonucleoside-diphosphate reductase alpha chain: M667_06130; ribonucleoside-diphosphate reductase beta chain: M667_06125.
2. dADP <=> dATP. ATP + dADP <=> ADP + dATP (R01137, EC 2.7.4.6). Catalysed by nucleoside-diphosphate kinase: M667_11000.
3. New starting compound: GDP <=> dGDP. dGDP + Thioredoxin disulfide + H2O <=> GDP + Thioredoxin (R02019, EC 1.17.4.1). Catalysed by ribonucleoside-diphosphate reductase alpha chain: M667_06130; ribonucleoside-diphosphate reductase beta chain: M667_06125.
4. dGDP <=> dGTP. ATP + dGDP <=> ADP + dGTP (R01857, EC 2.7.4.6). Catalysed by nucleoside-diphosphate kinase: M667_11000.
5. New starting compound: CDP <=> dCDP. dCDP + Thioredoxin disulfide + H2O <=> Thioredoxin + CDP (R02024, EC 1.17.4.1). Catalysed by ribonucleoside-diphosphate reductase alpha chain: M667_06130; ribonucleoside-diphosphate reductase beta chain: M667_06125.
6. dCDP <=> dCTP. ATP + dCDP <=> ADP + dCTP (R02326, EC 2.7.4.6). Catalysed by nucleoside-diphosphate kinase: M667_11000.
7. New starting compound: UDP <=> dUDP. dUDP + Thioredoxin disulfide + H2O <=> Thioredoxin + UDP (R02018, EC 1.17.4.1). Catalysed by ribonucleoside-diphosphate reductase alpha chain: M667_06130; ribonucleoside-diphosphate reductase beta chain: M667_06125.
8. dUDP <=> dUTP. ATP + dUDP <=> ADP + dUTP (R02331, EC 2.7.4.6). Catalysed by nucleoside-diphosphate kinase: M667_11000.

Gluconeogenesis, oxaloacetate => fructose-6P (module M00003, complete in this genome):
1. Oxaloacetate <=> Phosphoenolpyruvate. ATP + Oxaloacetate <=> ADP + Phosphoenolpyruvate + CO2 (R00341, EC 4.1.1.49). Catalysed by phosphoenolpyruvate carboxykinase (ATP): M667_03025.
2. Phosphoenolpyruvate <=> 2-Phospho-D-glycerate. Reaction R00658 (eno), as in step 9 of module M00001.
3. 2-Phospho-D-glycerate <=> 3-Phospho-D-glycerate. Reaction R01518 (M667_08720), as in step 8 of module M00001.
4. 3-Phospho-D-glycerate <=> 3-Phospho-D-glyceroyl phosphate. Reaction R01512 (pgk), as in step 7 of module M00001.
5. 3-Phospho-D-glyceroyl phosphate <=> D-Glyceraldehyde 3-phosphate. Reaction R01061 (M667_08880, M667_12220, M667_17810), as in step 6 of module M00001.
6. D-Glyceraldehyde 3-phosphate <=> Glycerone phosphate. Reaction R01015 (M667_00265), as in step 5 of module M00001.
7. Glycerone phosphate + D-Glyceraldehyde 3-phosphate <=> D-Fructose 1,6-bisphosphate. Reaction R01068 (M667_08600), as in step 4 of module M00001.
8. D-Fructose 1,6-bisphosphate <=> D-Fructose 6-phosphate. D-Fructose 1,6-bisphosphate + H2O <=> D-Fructose 6-phosphate + Orthophosphate (R00762, EC 3.1.3.11). Catalysed by fructose-1,6-bisphosphatase I: M667_06760.

Tryptophan biosynthesis, chorismate => tryptophan (module M00023, complete in this genome):
1. Chorismate <=> Anthranilate. Chorismate + Ammonia <=> Anthranilate + Pyruvate + H2O (R00985, EC 4.1.3.27). Catalysed by anthranilate synthase component I: M667_09125; anthranilate synthase component II: M667_09120. Alternatively: Chorismate + L-Glutamine <=> Anthranilate + Pyruvate + L-Glutamate (R00986, EC 4.1.3.27). Catalysed by anthranilate synthase component I: M667_09125; anthranilate synthase component II: M667_09120.
2. Anthranilate <=> N-(5-Phospho-D-ribosyl)anthranilate. N-(5-Phospho-D-ribosyl)anthranilate + Diphosphate <=> Anthranilate + 5-Phospho-alpha-D-ribose 1-diphosphate (R01073, EC 2.4.2.18). Catalysed by anthranilate phosphoribosyltransferase: M667_09115.
3. N-(5-Phospho-D-ribosyl)anthranilate <=> 1-(2-Carboxyphenylamino)-1-deoxy-D-ribulose 5-phosphate (R03509, EC 5.3.1.24). Catalysed by phosphoribosylanthranilate isomerase: M667_09105.
4. 1-(2-Carboxyphenylamino)-1-deoxy-D-ribulose 5-phosphate <=> Indoleglycerol phosphate. 1-(2-Carboxyphenylamino)-1-deoxy-D-ribulose 5-phosphate <=> Indoleglycerol phosphate + CO2 + H2O (R03508, EC 4.1.1.48). Catalysed by indole-3-glycerol phosphate synthase: M667_09110.
5. Indoleglycerol phosphate <=> L-Tryptophan. L-Serine + Indoleglycerol phosphate <=> L-Tryptophan + D-Glyceraldehyde 3-phosphate + H2O (R02722, EC 4.2.1.20). Catalysed by tryptophan synthase alpha chain: M667_09095; tryptophan synthase beta chain: M667_09100.

Threonine biosynthesis, aspartate => homoserine => threonine (module M00018, complete in this genome):
1. L-Aspartate <=> 4-Phospho-L-aspartate. Reaction R00480 (M667_06770, M667_08105, M667_11575), as in step 1 of module M00527.
2. 4-Phospho-L-aspartate <=> L-Aspartate 4-semialdehyde. Reaction R02291 (M667_04365), as in step 2 of module M00527.
3. L-Aspartate 4-semialdehyde <=> L-Homoserine. L-Homoserine + NAD+ <=> L-Aspartate 4-semialdehyde + NADH + H+ (R01773, EC 1.1.1.3). Catalysed by bifunctional aspartokinase / homoserine dehydrogenase 1: M667_08105, M667_11575. Alternatively: L-Homoserine + NADP+ <=> L-Aspartate 4-semialdehyde + NADPH + H+ (R01775, EC 1.1.1.3). Catalysed by bifunctional aspartokinase / homoserine dehydrogenase 1: M667_08105, M667_11575.
4. L-Homoserine <=> O-Phospho-L-homoserine. ATP + L-Homoserine <=> ADP + O-Phospho-L-homoserine (R01771, EC 2.7.1.39). Catalysed by homoserine kinase: M667_11570.
5. O-Phospho-L-homoserine <=> L-Threonine. O-Phospho-L-homoserine + H2O <=> L-Threonine + Orthophosphate (R01466, EC 4.2.3.1). Catalysed by threonine synthase: M667_11555.

Lycopene biosynthesis, geranylgeranyl-PP => lycopene (module M00097, complete in this genome):
1. Geranylgeranyl diphosphate <=> Prephytoene diphosphate. 2 Geranylgeranyl diphosphate <=> Diphosphate + Prephytoene diphosphate (R02065, EC 2.5.1.32). Catalysed by 15-cis-phytoene synthase: M667_09585.
2. Prephytoene diphosphate <=> 15-cis-Phytoene. Prephytoene diphosphate <=> Diphosphate + 15-cis-Phytoene (R04218, EC 2.5.1.32). Catalysed by 15-cis-phytoene synthase: M667_09585.
3. 15-cis-Phytoene <=> 15,9'-dicis-Phytofluene. Reaction R09653. No gene is listed for this step.
4. 15,9'-dicis-Phytofluene <=> 9,15,9'-tricis-zeta-Carotene. Reaction R09654. No gene is listed for this step.
5. 9,15,9'-tricis-zeta-Carotene <=> 9,9'-dicis-zeta-Carotene. Reaction R09655. No gene is listed for this step.
6. 9,9'-dicis-zeta-Carotene <=> 7,9,9'-tricis-Neurosporene. Reaction R09656. No gene is listed for this step.
7. 7,9,9'-tricis-Neurosporene <=> 7,9,7',9'-tetracis-Lycopene. Reaction R09658. No gene is listed for this step.
8. 7,9,7',9'-tetracis-Lycopene <=> Lycopene. Reaction R07512. No gene is listed for this step.
9. From the product of step 2: 15-cis-Phytoene <=> all-trans-Phytofluene. 15-cis-Phytoene + Acceptor <=> all-trans-Phytofluene + Reduced acceptor (R09692, EC 1.3.99.28, 1.3.99.29, 1.3.99.31). Catalysed by phytoene desaturase: M667_09590.
10. all-trans-Phytofluene <=> all-trans-zeta-Carotene. all-trans-Phytofluene + Acceptor <=> all-trans-zeta-Carotene + Reduced acceptor (R04787, EC 1.3.99.28, 1.3.99.29, 1.3.99.31). Catalysed by phytoene desaturase: M667_09590.
11. all-trans-zeta-Carotene <=> all-trans-Neurosporene. all-trans-zeta-Carotene + Reduced acceptor + Oxygen <=> all-trans-Neurosporene + 2 H2O + Acceptor (R04798, EC 1.3.99.26, 1.3.99.28, 1.3.99.31). Catalysed by phytoene desaturase: M667_09590.
12. all-trans-Neurosporene <=> Lycopene. all-trans-Neurosporene + Reduced acceptor + Oxygen <=> Lycopene + Acceptor + 2 H2O (R04800, EC 1.3.99.26, 1.3.99.31). Catalysed by phytoene desaturase: M667_09590.

Guanine ribonucleotide biosynthesis, IMP => GDP,GTP (module M00050, complete in this genome):
1. IMP <=> Xanthosine 5'-phosphate. IMP + NAD+ + H2O <=> Xanthosine 5'-phosphate + NADH + H+ (R01130, EC 1.1.1.205). Catalysed by IMP dehydrogenase: M667_19115.
2. Xanthosine 5'-phosphate <=> GMP. ATP + Xanthosine 5'-phosphate + Ammonia <=> AMP + Diphosphate + GMP (R01230, EC 6.3.5.2). Catalysed by GMP synthase (glutamine-hydrolysing): guaA (M667_10370). Alternatively: ATP + Xanthosine 5'-phosphate + L-Glutamine + H2O <=> AMP + Diphosphate + GMP + L-Glutamate (R01231, EC 6.3.5.2). Catalysed by GMP synthase (glutamine-hydrolysing): guaA.
3. GMP <=> GDP. ATP + GMP <=> ADP + GDP (R00332, EC 2.7.4.8). Catalysed by guanylate kinase: M667_06190.
4. GDP <=> GTP. ATP + GDP <=> ADP + GTP (R00330, EC 2.7.4.6). Catalysed by nucleoside-diphosphate kinase: M667_11000.

Pyrimidine ribonucleotide biosynthesis, UMP => UDP/UTP,CDP/CTP (module M00052, complete in this genome):
1. UMP <=> UDP. ATP + UMP <=> ADP + UDP (R00158, EC 2.7.4.22). Catalysed by uridylate kinase: pyrH (M667_07490).
2. UDP <=> UTP. ATP + UDP <=> ADP + UTP (R00156, EC 2.7.4.6). Catalysed by nucleoside-diphosphate kinase: M667_11000.
3. UTP <=> CTP. ATP + UTP + Ammonia <=> ADP + Orthophosphate + CTP (R00571, EC 6.3.4.2). Catalysed by CTP synthase: M667_10400. Alternatively: ATP + UTP + L-Glutamine + H2O <=> ADP + Orthophosphate + CTP + L-Glutamate (R00573, EC 6.3.4.2). Catalysed by CTP synthase: M667_10400.
4. CTP <=> CDP. ATP + CDP <=> ADP + CTP (R00570, EC 2.7.4.6). Catalysed by nucleoside-diphosphate kinase: M667_11000.

Pantothenate biosynthesis, valine/L-aspartate => pantothenate (module M00119, complete in this genome):
1. L-Valine <=> 3-Methyl-2-oxobutanoic acid. Reaction R01214 (M667_13510, M667_19315), as in step 5 of module M00019.
2. 3-Methyl-2-oxobutanoic acid <=> 2-Dehydropantoate. 5,10-Methylenetetrahydrofolate + 3-Methyl-2-oxobutanoic acid + H2O <=> Tetrahydrofolate + 2-Dehydropantoate (R01226, EC 2.1.2.11). Catalysed by 3-methyl-2-oxobutanoate hydroxymethyltransferase: M667_13745.
3. 2-Dehydropantoate <=> (R)-Pantoate. (R)-Pantoate + NADP+ <=> 2-Dehydropantoate + NADPH + H+ (R02472, EC 1.1.1.169). Catalysed by 2-dehydropantoate 2-reductase: M667_05120.
4. New starting compound: L-Aspartate <=> beta-Alanine. L-Aspartate <=> beta-Alanine + CO2 (R00489, EC 4.1.1.11). Catalysed by aspartate 1-decarboxylase: M667_03620.
5. (R)-Pantoate + beta-Alanine <=> Pantothenate. ATP + (R)-Pantoate + beta-Alanine <=> AMP + Diphosphate + Pantothenate (R02473, EC 6.3.2.1). Catalysed by pantoate--beta-alanine ligase: M667_03615.

Coenzyme A biosynthesis, pantothenate => CoA (module M00120, complete in this genome):
1. Pantothenate <=> D-4'-Phosphopantothenate. ATP + Pantothenate <=> ADP + D-4'-Phosphopantothenate (R03018, EC 2.7.1.33). Catalysed by type III pantothenate kinase: M667_02490.
2. D-4'-Phosphopantothenate <=> (R)-4'-Phosphopantothenoyl-L-cysteine. CTP + D-4'-Phosphopantothenate + L-Cysteine <=> CMP + Diphosphate + (R)-4'-Phosphopantothenoyl-L-cysteine (R04231, EC 6.3.2.5). Catalysed by phosphopantothenoylcysteine decarboxylase / phosphopantothenate---cysteine ligase: M667_17660.
3. (R)-4'-Phosphopantothenoyl-L-cysteine <=> Pantetheine 4'-phosphate. (R)-4'-Phosphopantothenoyl-L-cysteine <=> Pantetheine 4'-phosphate + CO2 (R03269, EC 4.1.1.36). Catalysed by phosphopantothenoylcysteine decarboxylase / phosphopantothenate---cysteine ligase: M667_17660.
4. Pantetheine 4'-phosphate <=> Dephospho-CoA. ATP + Pantetheine 4'-phosphate <=> Diphosphate + Dephospho-CoA (R03035, EC 2.7.7.3). Catalysed by pantetheine-phosphate adenylyltransferase: M667_09030.
5. Dephospho-CoA <=> CoA. ATP + Dephospho-CoA <=> ADP + CoA (R00130, EC 2.7.1.24). Catalysed by dephospho-CoA kinase: M667_17630.

Biotin biosynthesis, pimeloyl-ACP/CoA => biotin (module M00123, complete in this genome):
1. Pimeloyl-[acyl-carrier protein] <=> 8-Amino-7-oxononanoate. Pimeloyl-[acyl-carrier protein] + L-Alanine <=> 8-Amino-7-oxononanoate + Acyl-carrier protein + CO2 (R10124, EC 2.3.1.47). Catalysed by 8-amino-7-oxononanoate synthase: M667_03405, M667_10740.
2. New starting compound: Pimeloyl-CoA <=> 8-Amino-7-oxononanoate. Pimeloyl-CoA + L-Alanine <=> 8-Amino-7-oxononanoate + CoA + CO2 (R03210, EC 2.3.1.47). Catalysed by 8-amino-7-oxononanoate synthase: M667_03405, M667_10740.
3. 8-Amino-7-oxononanoate <=> 7,8-Diaminononanoate. S-Adenosyl-L-methionine + 8-Amino-7-oxononanoate <=> S-Adenosyl-4-methylthio-2-oxobutanoate + 7,8-Diaminononanoate (R03231, EC 2.6.1.62). Catalysed by adenosylmethionine---8-amino-7-oxononanoate aminotransferase: M667_03385.
4. 7,8-Diaminononanoate <=> Dethiobiotin. ATP + 7,8-Diaminononanoate + CO2 <=> ADP + Orthophosphate + Dethiobiotin (R03182, EC 6.3.3.3). Catalysed by dethiobiotin synthetase: M667_03395.
5. Dethiobiotin <=> Biotin. Dethiobiotin + Sulfur donor + 2 S-Adenosyl-L-methionine + 2 e- + 2 H+ <=> Biotin + 2 L-Methionine + 2 5'-Deoxyadenosine (R01078, EC 2.8.1.6). Catalysed by biotin synthase: M667_03365.

Galacturonate degradation, bacteria, galacturonate => pyruvate + glyceraldehyde-3P (module M00631, complete in this genome):
1. D-Galacturonate <=> D-Tagaturonate (R01983, EC 5.3.1.12). Catalysed by glucuronate isomerase: M667_19735.
2. D-Tagaturonate <=> D-Altronate. D-Altronate + NAD+ <=> D-Tagaturonate + NADH + H+ (R02555, EC 1.1.1.58). Catalysed by tagaturonate reductase: M667_09835.
3. D-Altronate <=> 2-Dehydro-3-deoxy-D-gluconate. D-Altronate <=> 2-Dehydro-3-deoxy-D-gluconate + H2O (R01540, EC 4.2.1.7). Catalysed by altronate hydrolase: M667_09830.
4. 2-Dehydro-3-deoxy-D-gluconate <=> 2-Dehydro-3-deoxy-6-phospho-D-gluconate. ATP + 2-Dehydro-3-deoxy-D-gluconate <=> ADP + 2-Dehydro-3-deoxy-6-phospho-D-gluconate (R01541, EC 2.7.1.45). Catalysed by 2-dehydro-3-deoxygluconokinase: M667_17405, M667_17720.
5. 2-Dehydro-3-deoxy-6-phospho-D-gluconate <=> Pyruvate + D-Glyceraldehyde 3-phosphate. 2-Dehydro-3-deoxy-6-phospho-D-gluconate <=> D-Glyceraldehyde 3-phosphate + Pyruvate (R05605, EC 4.1.2.14). Catalysed by 2-dehydro-3-deoxyphosphogluconate aldolase / (4S)-4-hydroxy-2-oxoglutarate aldolase: M667_12145, M667_19570.

Adenine ribonucleotide biosynthesis, IMP => ADP,ATP (module M00049, complete in this genome):
1. IMP <=> N6-(1,2-Dicarboxyethyl)-AMP. GTP + IMP + L-Aspartate <=> GDP + Orthophosphate + N6-(1,2-Dicarboxyethyl)-AMP (R01135, EC 6.3.4.4). Catalysed by adenylosuccinate synthase: M667_10885.
2. N6-(1,2-Dicarboxyethyl)-AMP <=> AMP. N6-(1,2-Dicarboxyethyl)-AMP <=> Fumarate + AMP (R01083, EC 4.3.2.2). Catalysed by adenylosuccinate lyase: M667_18020.
3. AMP <=> ADP. ATP + AMP <=> 2 ADP (R00127, EC 2.7.4.3). Catalysed by adenylate kinase: M667_01290, M667_12585.
4. ADP <=> ATP. ATP + NDP <=> ADP + Nucleoside triphosphate (R00331, EC 2.7.4.6). Catalysed by nucleoside-diphosphate kinase: M667_11000.

Polyamine biosynthesis, arginine => agmatine => putrescine => spermidine (module M00133, complete in this genome):
1. L-Arginine <=> Agmatine. L-Arginine <=> Agmatine + CO2 (R00566, EC 4.1.1.19). Catalysed by arginine decarboxylase: M667_06540.
2. Agmatine <=> Putrescine. Agmatine + H2O <=> Putrescine + Urea (R01157, EC 3.5.3.11). Catalysed by agmatinase: M667_06545.
3. New starting compound: S-Adenosyl-L-methionine <=> S-Adenosylmethioninamine. S-Adenosyl-L-methionine + H+ <=> S-Adenosylmethioninamine + CO2 (R00178, EC 4.1.1.50). Catalysed by S-adenosylmethionine decarboxylase: M667_11340.
4. S-Adenosylmethioninamine + Putrescine <=> Spermidine. S-Adenosylmethioninamine + Putrescine <=> 5'-Methylthioadenosine + Spermidine (R01920, EC 2.5.1.16). Catalysed by spermidine synthase: M667_11355.

CMP-KDO biosynthesis, ribulose-5P => CMP-KDO (module M00063, complete in this genome):
1. D-Ribulose 5-phosphate <=> D-Arabinose 5-phosphate. D-Arabinose 5-phosphate <=> D-Ribulose 5-phosphate (R01530, EC 5.3.1.13). Catalysed by arabinose-5-phosphate isomerase: M667_10580.
2. D-Arabinose 5-phosphate <=> 3-Deoxy-D-manno-octulosonate 8-phosphate. 3-Deoxy-D-manno-octulosonate 8-phosphate + Orthophosphate <=> Phosphoenolpyruvate + D-Arabinose 5-phosphate + H2O (R03254, EC 2.5.1.55). Catalysed by 2-dehydro-3-deoxyphosphooctonate aldolase (KDO 8-P synthase): M667_00545.
3. 3-Deoxy-D-manno-octulosonate 8-phosphate <=> 3-Deoxy-D-manno-octulosonate. 3-Deoxy-D-manno-octulosonate 8-phosphate + H2O <=> 3-Deoxy-D-manno-octulosonate + Orthophosphate (R03350, EC 3.1.3.45). Catalysed by 3-deoxy-D-manno-octulosonate 8-phosphate phosphatase (KDO 8-P phosphatase): M667_13665.
4. 3-Deoxy-D-manno-octulosonate <=> CMP-3-deoxy-D-manno-octulosonate. CTP + 3-Deoxy-D-manno-octulosonate <=> Diphosphate + CMP-3-deoxy-D-manno-octulosonate (R03351, EC 2.7.7.38). Catalysed by 3-deoxy-manno-octulosonate cytidylyltransferase (CMP-KDO synthetase): M667_11490.

Formaldehyde assimilation, ribulose monophosphate pathway (module M00345, complete in this genome):
1. D-Ribulose 5-phosphate + Formaldehyde <=> D-arabino-Hex-3-ulose 6-phosphate (R05338, EC 4.1.2.43). Catalysed by 3-hexulose-6-phosphate synthase: M667_16185.
2. D-arabino-Hex-3-ulose 6-phosphate <=> D-Fructose 6-phosphate (R05339, EC 5.3.1.27). Catalysed by 6-phospho-3-hexuloisomerase: M667_16190.
3. D-Fructose 6-phosphate <=> D-Fructose 1,6-bisphosphate. Reaction R00756 (M667_12215, M667_11785, M667_17400), as in step 3 of module M00001.
4. D-Fructose 1,6-bisphosphate <=> D-Glyceraldehyde 3-phosphate. Reaction R01068 (M667_08600), as in step 4 of module M00001.

Histidine degradation, histidine => N-formiminoglutamate => glutamate (module M00045, complete in this genome):
1. L-Histidine <=> Urocanate. L-Histidine <=> Urocanate + Ammonia (R01168, EC 4.3.1.3). Catalysed by histidine ammonia-lyase: M667_07185.
2. Urocanate <=> 4-Imidazolone-5-propanoate. 4-Imidazolone-5-propanoate <=> Urocanate + H2O (R02914, EC 4.2.1.49). Catalysed by urocanate hydratase: M667_07175.
3. 4-Imidazolone-5-propanoate <=> N-Formimino-L-glutamate. 4-Imidazolone-5-propanoate + H2O <=> N-Formimino-L-glutamate (R02288, EC 3.5.2.7). Catalysed by imidazolonepropionase: M667_07180.
4. N-Formimino-L-glutamate <=> N-Formyl-L-glutamate. Reaction R02286. No gene is listed for this step.
5. N-Formyl-L-glutamate <=> L-Glutamate. Reaction R00525. No gene is listed for this step.
- Alternative to steps 4-5: N-Formimino-L-glutamate <=> L-Glutamate. N-Formimino-L-glutamate + H2O <=> L-Glutamate + Formamide (R02285, EC 3.5.3.8). Catalysed by formiminoglutamase: M667_07170.

Isoleucine biosynthesis, pyruvate => 2-oxobutanoate (module M00535, complete in this genome):
1. Pyruvate <=> (R)-2-Methylmalate. Acetyl-CoA + Pyruvate + H2O <=> (R)-2-Methylmalate + CoA (R07399, EC 2.3.3.21). Catalysed by (R)-citramalate synthase: M667_15080.
2. (R)-2-Methylmalate <=> 2-Methylmaleate. (R)-2-Methylmalate <=> 2-Methylmaleate + H2O (R03896, EC 4.2.1.35). Catalysed by 3-isopropylmalate/(R)-2-methylmalate dehydratase large subunit: M667_15090; 3-isopropylmalate/(R)-2-methylmalate dehydratase small subunit: M667_15085.
3. 2-Methylmaleate <=> D-erythro-3-Methylmalate. 2-Methylmaleate + H2O <=> D-erythro-3-Methylmalate (R03898, EC 4.2.1.35). Catalysed by 3-isopropylmalate/(R)-2-methylmalate dehydratase large subunit: M667_15090; 3-isopropylmalate/(R)-2-methylmalate dehydratase small subunit: M667_15085.
4. D-erythro-3-Methylmalate <=> 2-Oxobutanoate. 2-Oxobutanoate + CO2 + NADH + H+ <=> D-erythro-3-Methylmalate + NAD+ (R00994, EC 1.1.1.85). Catalysed by 3-isopropylmalate dehydrogenase: M667_13710, M667_15075.

Glycine cleavage system (module M00621, complete in this genome):
1. Glycine + Lipoylprotein <=> [Protein]-S8-aminomethyldihydrolipoyllysine + CO2 (R03425, EC 1.4.4.2). Catalysed by glycine cleavage system P protein (glycine dehydrogenase): M667_01555.
2. [Protein]-S8-aminomethyldihydrolipoyllysine + Tetrahydrofolate <=> Dihydrolipoylprotein + 5,10-Methylenetetrahydrofolate + Ammonia (R04125, EC 2.1.2.10). Catalysed by glycine cleavage system T protein (aminomethyltransferase): M667_11540.
3. Dihydrolipoylprotein <=> Lipoylprotein. Dihydrolipoylprotein + NAD+ <=> Lipoylprotein + NADH + H+ (R03815, EC 1.8.1.4). Catalysed by dihydrolipoyl dehydrogenase: M667_11300, M667_14840.
4. From the substrate of step 2: Glycine + Tetrahydrofolate <=> Ammonia + 5,10-Methylenetetrahydrofolate. Glycine + Tetrahydrofolate + NAD+ <=> 5,10-Methylenetetrahydrofolate + Ammonia + CO2 + NADH + H+ (R01221, EC 1.4.1.27). Catalysed by glycine cleavage system P protein (glycine dehydrogenase): M667_01555; dihydrolipoyl dehydrogenase: M667_11300, M667_14840; glycine cleavage system T protein (aminomethyltransferase): M667_11540; glycine cleavage system H protein: M667_07670.

Galactose degradation, Leloir pathway, galactose => alpha-D-glucose-1P (module M00632, complete in this genome):
1. D-Galactose <=> alpha-D-Galactose (R10619, EC 5.1.3.3). Catalysed by aldose 1-epimerase: M667_09870, M667_10475.
2. alpha-D-Galactose <=> alpha-D-Galactose 1-phosphate. ATP + alpha-D-Galactose <=> ADP + alpha-D-Galactose 1-phosphate (R01092, EC 2.7.1.6). Catalysed by galactokinase: M667_00185.
3. alpha-D-Galactose 1-phosphate + UDP-glucose <=> UDP-alpha-D-galactose + D-Glucose 1-phosphate. UDP-glucose + alpha-D-Galactose 1-phosphate <=> D-Glucose 1-phosphate + UDP-alpha-D-galactose (R00955, EC 2.7.7.12). Catalysed by UDPglucose--hexose-1-phosphate uridylyltransferase: M667_00190.
4. UDP-alpha-D-galactose <=> UDP-glucose. UDP-glucose <=> UDP-alpha-D-galactose (R00291, EC 5.1.3.2). Catalysed by UDP-glucose 4-epimerase: M667_07385.

Fatty acid biosynthesis, initiation (module M00082, complete in this genome):
1. Acetyl-CoA <=> Malonyl-CoA. ATP + Acetyl-CoA + HCO3- <=> ADP + Orthophosphate + Malonyl-CoA (R00742, EC 6.4.1.2). Catalysed by acetyl-CoA carboxylase, biotin carboxylase subunit: M667_04430; acetyl-CoA carboxylase carboxyl transferase subunit alpha: M667_10045; acetyl-CoA carboxylase carboxyl transferase subunit beta: M667_08595; acetyl-CoA carboxylase biotin carboxyl carrier protein: M667_04435.
2. Malonyl-CoA <=> Malonyl-[acyl-carrier protein]. Malonyl-CoA + Acyl-carrier protein <=> CoA + Malonyl-[acyl-carrier protein] (R01626, EC 2.3.1.39). Catalysed by [acyl-carrier-protein] S-malonyltransferase: M667_07820.
3. From the substrate of step 1: Acetyl-CoA <=> Acetyl-[acyl-carrier protein]. Reaction R01624. No gene is listed for this step.
4. Acetyl-[acyl-carrier protein] + Malonyl-[acyl-carrier protein] <=> Acetoacetyl-[acp]. Reaction R04355 (M667_15710, M667_04140, M667_10090), as in step 1 of module M00083.
- Alternative to steps 3-4: Acetyl-CoA + Malonyl-[acyl-carrier protein] <=> Acetoacetyl-[acp]. Acetyl-CoA + Malonyl-[acyl-carrier protein] <=> Acetoacetyl-[acp] + CoA + CO2 (R10707, EC 2.3.1.180). Catalysed by 3-oxoacyl-[acyl-carrier-protein] synthase III: M667_01560, M667_04440, M667_09445.

dTDP-L-Rha biosynthesis, Glc-1P => dTDP-L-Rha (module M00793, complete in this genome):
1. D-Glucose 1-phosphate <=> dTDP-glucose. dTTP + D-Glucose 1-phosphate <=> Diphosphate + dTDP-glucose (R02328, EC 2.7.7.24). Catalysed by glucose-1-phosphate thymidylyltransferase: M667_05360, M667_05590.
2. dTDP-glucose <=> dTDP-4-oxo-6-deoxy-D-glucose. dTDP-glucose <=> dTDP-4-oxo-6-deoxy-D-glucose + H2O (R06513, EC 4.2.1.46). Catalysed by dTDP-glucose 4,6-dehydratase: M667_05525, M667_05595.
3. dTDP-4-oxo-6-deoxy-D-glucose <=> dTDP-4-dehydro-beta-L-rhamnose (R06514, EC 5.1.3.13). Catalysed by dTDP-4-dehydrorhamnose 3,5-epimerase: M667_05585.
4. dTDP-4-dehydro-beta-L-rhamnose <=> dTDP-L-rhamnose. dTDP-L-rhamnose + NADP+ <=> dTDP-4-dehydro-beta-L-rhamnose + NADPH + H+ (R02777, EC 1.1.1.133). Catalysed by dTDP-4-dehydrorhamnose reductase: M667_05580.

Lipoic acid biosynthesis, plants and bacteria, octanoyl-ACP => dihydrolipoyl-E2/H (module M00881, complete in this genome):
1. Octanoyl-[acp] <=> [Lipoyl-carrier protein E2]-N6-octanoyl-L-lysine. Octanoyl-[acp] + Lipoyl-carrier protein E2 <=> [Lipoyl-carrier protein E2]-N6-octanoyl-L-lysine + Acyl-carrier protein (R12427, EC 2.3.1.181). Catalysed by lipoyl(octanoyl) transferase: M667_01830.
2. [Lipoyl-carrier protein E2]-N6-octanoyl-L-lysine <=> Enzyme N6-(dihydrolipoyl)lysine. [Lipoyl-carrier protein E2]-N6-octanoyl-L-lysine + [Fe-S] cluster scaffold protein carrying a [4Fe-4S]2+ cluster + 2 S-Adenosyl-L-methionine + 2 Reduced [2Fe-2S] ferredoxin + 8 H+ <=> Enzyme N6-(dihydrolipoyl)lysine + [Fe-S] cluster scaffold protein + 2 Hydrogen sulfide + 4 Fe2+ + 2 L-Methionine + 2 5'-Deoxyadenosine + 2 Oxidized [2Fe-2S] ferredoxin (R12423, EC 2.8.1.8). Catalysed by lipoyl synthase: M667_08885.
3. From the substrate of step 1: Octanoyl-[acp] <=> [Glycine cleavage system H]-N6-octanoyl-L-lysine. Octanoyl-[acp] + Glycine cleavage system H <=> [Glycine cleavage system H]-N6-octanoyl-L-lysine + Acyl-carrier protein (R12428, EC 2.3.1.181). Catalysed by lipoyl(octanoyl) transferase: M667_01830.
4. [Glycine cleavage system H]-N6-octanoyl-L-lysine <=> Dihydrolipoylprotein. [Glycine cleavage system H]-N6-octanoyl-L-lysine + [Fe-S] cluster scaffold protein carrying a [4Fe-4S]2+ cluster + 2 S-Adenosyl-L-methionine + 2 Reduced [2Fe-2S] ferredoxin + 8 H+ <=> Dihydrolipoylprotein + [Fe-S] cluster scaffold protein + 2 Hydrogen sulfide + 4 Fe2+ + 2 L-Methionine + 2 5'-Deoxyadenosine + 2 Oxidized [2Fe-2S] ferredoxin (R12424, EC 2.8.1.8). Catalysed by lipoyl synthase: M667_08885.

Proline metabolism (module M00972, complete in this genome):
1. L-Ornithine <=> L-Glutamate 5-semialdehyde. L-Ornithine + 2-Oxoglutarate <=> L-Glutamate 5-semialdehyde + L-Glutamate (R00667, EC 2.6.1.13). Catalysed by ornithine--oxo-acid transaminase: rocD (M667_10270).
2. L-Glutamate 5-semialdehyde <=> (S)-1-Pyrroline-5-carboxylate. L-Glutamate 5-semialdehyde <=> (S)-1-Pyrroline-5-carboxylate + H2O (R03314). Non-enzymatic.
3. (S)-1-Pyrroline-5-carboxylate <=> L-Proline. L-Proline + NAD+ <=> (S)-1-Pyrroline-5-carboxylate + NADH + H+ (R01248, EC 1.5.1.2). Catalysed by pyrroline-5-carboxylate reductase: M667_02635. Alternatively: L-Proline + NADP+ <=> (S)-1-Pyrroline-5-carboxylate + NADPH + H+ (R01251, EC 1.5.1.2). Catalysed by pyrroline-5-carboxylate reductase: M667_02635.
4. L-Proline <=> (S)-1-Pyrroline-5-carboxylate. L-Proline + Quinone <=> (S)-1-Pyrroline-5-carboxylate + Hydroquinone (R01253, EC 1.5.5.2). Catalysed by proline dehydrogenase: M667_17260.

Zeaxanthin biosynthesis, lycopene => beta-carotene => zeaxanthin (module M01045, complete in this genome):
1. Lycopene <=> gamma-Carotene (R05341, EC 5.5.1.19). Catalysed by lycopene beta-cyclase: M667_06290.
2. gamma-Carotene <=> beta-Carotene (R03824, EC 5.5.1.19). Catalysed by lycopene beta-cyclase: M667_06290.
3. beta-Carotene => beta-Cryptoxanthin. beta-Carotene + 2 Reduced ferredoxin + H+ + Oxygen <=> beta-Cryptoxanthin + 2 Oxidized ferredoxin + H2O (R07558, EC 1.14.15.24). Catalysed by beta-carotene 3-hydroxylase: M667_09580.
4. beta-Cryptoxanthin => Zeaxanthin. beta-Cryptoxanthin + 2 Reduced ferredoxin + H+ + Oxygen <=> Zeaxanthin + 2 Oxidized ferredoxin + H2O (R07559, EC 1.14.15.24). Catalysed by beta-carotene 3-hydroxylase: M667_09580.

C10-C20 isoprenoid biosynthesis, bacteria (module M00364, complete in this genome):
1. Dimethylallyl diphosphate + Isopentenyl diphosphate <=> Geranyl diphosphate. Dimethylallyl diphosphate + Isopentenyl diphosphate <=> Diphosphate + Geranyl diphosphate (R01658, EC 2.5.1.1). Catalysed by geranylgeranyl diphosphate synthase, type II: M667_06285.
2. Geranyl diphosphate + Isopentenyl diphosphate <=> trans,trans-Farnesyl diphosphate. Geranyl diphosphate + Isopentenyl diphosphate <=> Diphosphate + trans,trans-Farnesyl diphosphate (R02003, EC 2.5.1.10). Catalysed by geranylgeranyl diphosphate synthase, type II: M667_06285.
3. trans,trans-Farnesyl diphosphate + Isopentenyl diphosphate <=> Geranylgeranyl diphosphate. trans,trans-Farnesyl diphosphate + Isopentenyl diphosphate <=> Diphosphate + Geranylgeranyl diphosphate (R02061, EC 2.5.1.29). Catalysed by geranylgeranyl diphosphate synthase, type II: M667_06285.

Proline biosynthesis, glutamate => proline (module M00015, complete in this genome):
1. L-Glutamate <=> L-Glutamyl 5-phosphate. ATP + L-Glutamate <=> ADP + L-Glutamyl 5-phosphate (R00239, EC 2.7.2.11). Catalysed by glutamate 5-kinase: M667_02650.
2. L-Glutamyl 5-phosphate <=> L-Glutamate 5-semialdehyde. L-Glutamate 5-semialdehyde + Orthophosphate + NADP+ <=> L-Glutamyl 5-phosphate + NADPH + H+ (R03313, EC 1.2.1.41). Catalysed by glutamate-5-semialdehyde dehydrogenase: M667_02645.
3. L-Glutamate 5-semialdehyde <=> (S)-1-Pyrroline-5-carboxylate. L-Glutamate 5-semialdehyde <=> (S)-1-Pyrroline-5-carboxylate + H2O (R03314). Non-enzymatic.
4. (S)-1-Pyrroline-5-carboxylate <=> L-Proline. Reaction R01251 (M667_02635), as in step 3 of module M00972.

Dissimilatory nitrate reduction, nitrate => ammonia (module M00530, complete in this genome):
1. Nitrate <=> Nitrite. Nitrite + Acceptor + H2O <=> Nitrate + Reduced acceptor (R00798, EC 1.7.99.-). Catalysed by nitrate reductase (cytochrome): M667_14405; nitrate reductase (cytochrome), electron transfer subunit: M667_14400. Alternatively: 2 Ferrocytochrome + Nitrate <=> 2 Ferricytochrome + Nitrite + H2O (R03071, EC 1.9.6.1). Catalysed by nitrate reductase (cytochrome): M667_14405.
2. Nitrite <=> Ammonia. Ammonia + 3 NAD+ + 2 H2O <=> Nitrite + 3 NADH + 3 H+ (R00787, EC 1.7.1.15). Catalysed by nitrite reductase (NADH) large subunit: M667_04595; nitrite reductase (NADH) small subunit: M667_04600.

Phosphatidylethanolamine (PE) biosynthesis, PA => PS => PE (module M00093, complete in this genome):
1. Phosphatidate <=> CDP-diacylglycerol. CTP + Phosphatidate <=> Diphosphate + CDP-diacylglycerol (R01799, EC 2.7.7.41). Catalysed by phosphatidate cytidylyltransferase: M667_08975, M667_15580.
2. CDP-diacylglycerol <=> Phosphatidylserine. CDP-diacylglycerol + L-Serine <=> CMP + Phosphatidylserine (R01800, EC 2.7.8.8). Catalysed by CDP-diacylglycerol---serine O-phosphatidyltransferase: M667_10560.
3. Phosphatidylserine <=> Phosphatidylethanolamine. Phosphatidylserine <=> Phosphatidylethanolamine + CO2 (R02055, EC 4.1.1.65). Catalysed by phosphatidylserine decarboxylase: M667_08970.

GDP-Man biosynthesis, Fru-6P => GDP-Man (module M01000, complete in this genome):
1. D-Fructose 6-phosphate <=> D-Mannose 6-phosphate. D-Mannose 6-phosphate <=> D-Fructose 6-phosphate (R00772, EC 5.3.1.8). Catalysed by mannose-6-phosphate isomerase: M667_09325.
2. D-Mannose 6-phosphate <=> D-Mannose 1-phosphate (R01818, EC 5.4.2.8). Catalysed by phosphomannomutase: M667_15510.
